UNASSIGNED in an organism or community that the file does not name
Subsystem of Reduced_model_CF_WT_P2_Bio142 (LewisLabUCSD/iCHO3K), a genome-scale metabolic model of an organism or community that the file does not name. It holds 83 reactions and 510 genes.

1. thiosulfate cyanide transsulfurase
   H+ + thiosulfate + hydrogen cyanide <-> sulfurous acid + thiocyanate  (mitochondrion)
   Genes: Tst

2. Cyanide sulfurtransferase, mitochondrial, EC 2.8.1.1
   thiosulfate + hydrogen cyanide <-> H+ + sulfite + thiocyanate  (mitochondrion)
   Genes: Tst

3. Pyruvate dehydrogenase (lipoamide), EC 1.2.4.1
   pyruvate + H+ + lipoamide c8h15nos2 -> co2 + s-acetyldihydrolipoamide  (mitochondrion)
   Genes: Pdhx and (Pdha1 or LOC100772790) and Pdhb

4. Pyruvate dehydrogenase (dihydrolipoamide acetyltransferase), EC 2.3.1.12, 2.3.1.168
   CoA + s-acetyldihydrolipoamide -> acetyl-coa + dihydrolipoamide c8h17nos2  (mitochondrion)
   Genes: Dlat

5. Oxoglutarate dehydrogenase (dihydrolipoamide S-succinyltransferase), EC 2.3.1.61
   succinyl-coa + dihydrolipoamide c8h17nos2 <-> CoA + s-succinyldihydrolipoamide  (mitochondrion)
   Genes: Dlst

6. 2-oxoglutarate dehydrogenase E1 component, EC 1.2.4.2
   lipoamide c8h15nos2 + 3-carboxy-1-hydroxypropyl-thpp <-> thiamine diphosphate + s-succinyldihydrolipoamide  (mitochondrion)
   Genes: Ogdh or Ogdhl or Dhtkd1

7. 2-oxoglutarate dehydrogenase E1 component, EC 1.2.4.2
   H+ + 2-oxoglutarate + thiamine diphosphate -> co2 + 3-carboxy-1-hydroxypropyl-thpp  (mitochondrion)
   Genes: Ogdh or Ogdhl or Dhtkd1

8. isocitrate dehydrogenase (NAD)
   NAD+ + isocitrate <-> H+ + NADH + oxalatosuccinate(3-)  (mitochondrion)
   Genes: Idh3a and Idh3b and Idh3g

9. oxalosuccinate carboxy-lyase (mitochondrial), EC 1.1.1.42
   H+ + oxalatosuccinate(3-) <-> 2-oxoglutarate + co2  (mitochondrion)
   Genes: Idh2 or LOC100764431

10. 2-oxoglutarate:[dihydrolipoyllysine-residue succinyltransferase]-lipoyllysine 2-oxidoreductase (decarboxylating, acceptor-succinylating) EC:1.2.4.2
   H+ + 2-oxoglutarate + lipoamide c8h15nos2 -> co2 + s-succinyldihydrolipoamide  (mitochondrion)
   Genes: Ogdh

11. Isocitrate:NADP+ oxidoreductase (decarboxylating) Citrate cycle (TCA cycle) EC:1.1.1.42
   NADP+ + isocitrate <-> H+ + NADPH + oxalatosuccinate(3-)  (mitochondrion)
   Genes: Idh1 or Idh2

12. Citrate oxaloacetate-lyase ((pro-3S)-CH2COO- -->acetate) Citrate cycle (TCA cycle) EC:4.1.3.6
   citrate -> oxaloacetate + acetate  (mitochondrion)
   Genes: Clybl

13. Glyceraldehyde oxidoreductase (NADP), mitochondrial, EC 1.1.1.2, 1.1.1.21, 1.1.1.372
   NADP+ + glycerol -> H+ + NADPH + d-glyceraldehyde  (mitochondrion)
   Genes: Akr1a1 or Akr1b1

14. Alcohol dehydrogenase (glycerol), mitochondria, EC 1.2.1.3
   h2o + NAD+ + d-glyceraldehyde -> 2 H+ + NADH + d-glycerate  (mitochondrion)
   Genes: LOC100757658 or Aldh2 or Aldh1b1 or Aldh9a1 or Aldh7a1

15. ATP:(R)-glycerate 3-phosphotransferase Glycine, serine and threonine metabolism EC:2.7.1.31
   atp c10h12n5o13p3 + d-glycerate -> H+ + adp c10h12n5o10p2 + 3-phospho-d-glycerate  (mitochondrion)
   Genes: Glyctk

16. Aconitate decarboxylase
   co2 + itaconate c5h4o4 <-> H+ + cis-aconitate  (mitochondrion)
   Genes: Acod1

17. 2-Amino-4-hydroxy-6-(erythro-1,2,3-trihydroxypropyl) dihydropteridine triphosphate 7,8-8,9-dihydrolase
   4 H+ + h2o + 2-amino-4-hydroxy-6-(erythro-1,2,3-trihydroxypropyl)dihydropteridine triphosphate <-> 2,5-diamino-6-(5-triphosphoryl-3,4-trihydroxy-2-oxopentyl)- amino-4-oxopyrimidine  (cytosol)

18. GTP 7,8-8,9-dihydrolase
   4 H+ + 2,5-diaminopyrimidine nucleoside triphosphate <-> 2,5-diamino-6-(5-triphosphoryl-3,4-trihydroxy-2-oxopentyl)- amino-4-oxopyrimidine  (cytosol)
   Genes: Ca5a or Ca5b or LOC100752607 or Ca6 or Ca9 or Ca4 or Ca14 or LOC100761433 or Ca8 or Ca7 or Ca13 or Ca1 or Ca12 or Ca3 or Ca2

19. alcohol dehydrogenase (methanol), EC 1.1.1.244
   NAD+ + methanol <-> H+ + NADH + formaldehyde  (cytosol)
   Genes: LOC100767633 or LOC100756617 or LOC100760081 or LOC100767061 or Adh7 or Adh5 or Adhfe1 or LOC100773005

20. S-(hydroxymethyl)glutathione synthase
   reduced glutathione + formaldehyde <-> s-(hydroxymethyl)glutathione(1-)  (cytosol)

21. S-(hydroxymethyl)glutathione dehydrogenase
   NAD+ + s-(hydroxymethyl)glutathione(1-) <-> H+ + NADH + s-formylglutathione  (cytosol)
   Genes: Adh5

22. ATPase, nucleus
   atp c10h12n5o13p3 + h2o -> H+ + adp c10h12n5o10p2 + phosphate  (nucleus)
   Genes: LOC100756717

23. ATPase
   h2o + atp c10h12n5o13p3 -> H+ + adp c10h12n5o10p2 + phosphate  (peroxisome)
   Genes: Atad1

24. catalase A, peroxisomal, EC 1.11.1.21, 1.11.1.6
   2 hydrogen peroxide -> 2 h2o + o2  (peroxisome)
   Genes: Cat

25. DNA (cytosine-5-)-methyltransferase, EC 2.1.1.37
   s-adenosyl-l-methionine + dna cytosine <-> s-adenosyl-l-homocysteine + dna 5-methylcytosine + H+  (nucleus)
   Genes: LOC100760192 or LOC100751727

26. flavin reductase (NADPH), EC 1.5.1.30, 1.5.1.45
   H+ + NADPH + FAD -> NADP+ + FADH2  (cytosol)
   Genes: Blvrb or Blvra

27. NADH:ferricytochrome-b5 oxidoreductase
   NADH + 2 ferricytochrome b5 -> H+ + NAD+ + 2 ferrocytochrome b5  (endoplasmic reticulum)
   Genes: LOC100773531 or LOC100752211 or LOC100765093

28. NADPH:ferricytochrome-b5 oxidoreductase
   NADPH + 2 ferricytochrome b5 -> H+ + NADP+ + 2 ferrocytochrome b5  (endoplasmic reticulum)
   Genes: LOC100760537

29. Ferredoxin:NADP+ Oxidoreductase
   H+ + NADP+ + 2 reduced <-> NADPH + 2 oxidized  (mitochondrion)
   Genes: Fdxr

30. Propanoate:CoA Synthase, mitochondrial
   2 H+ + atp c10h12n5o13p3 + propionate (n-c3:0) -> diphosphate + propinol adenylate  (mitochondrion)
   Genes: Acss3 or Acss2 or Acss1

31. Propinol adenylate:CoA ligase (AMP-forming)
   CoA + propinol adenylate <-> 2 H+ + propanoyl-coa + amp c10h12n5o7p  (mitochondrion)
   Genes: Acss2 or Aacs

32. inorganic triphosphatase, EC 3.6.1.25
   h2o + inorganic triphosphate -> H+ + diphosphate + phosphate  (cytosol)

33. inorganic diphosphatase, endoplasmic reticulum, EC 3.6.1.1
   h2o + diphosphate -> H+ + 2 phosphate  (endoplasmic reticulum)
   Genes: G6pc2 or G6pc3 or G6pc1

34. inorganic diphosphatase, nuclear, EC 3.6.1.1
   h2o + diphosphate -> H+ + 2 phosphate  (nucleus)
   Genes: Lhpp

35. Peroxidase (multiple substrates), EC 1.11.1.21, 1.11.1.6, 1.11.1.7
   hydrogen peroxide + methanol -> 2 h2o + formaldehyde  (cytosol)
   Genes: Prdx6 or Epx

36. R group phosphotase 2
   atp c10h12n5o13p3 + CoA + r total 2 position -> amp c10h12n5o7p + diphosphate + rtotal2coa c  (cytosol)

37. R group phosphotase 3
   atp c10h12n5o13p3 + CoA + r total 3 position -> amp c10h12n5o7p + diphosphate + rtotal3coa c  (cytosol)

38. Succinyl Coenzyme A:Glycine C-Succinyl-Transferase (Decarboxylating)
   glycine + succinyl-coa <-> CoA + 2-amino-3-oxoadipate  (mitochondrion)
   Genes: Alas1 or Alas2

39. Succinyl Coenzyme A:Glycine C-Succinyl-Transferase (Decarboxylating)
   H+ + 2-amino-3-oxoadipate <-> co2 + 5-amino-4-oxopentanoate  (mitochondrion)
   Genes: Alas1 or Alas2

40. citrate hydro-lyase Citrate cycle (TCA cycle) / Glyoxylate and dicarboxylate metabolism EC:4.2.1.4
   citrate <-> h2o + cis-aconitate(3-); (1z)-prop-1-ene-1,2,3-tricarboxylat  (mitochondrion)
   Genes: Aco2 or Aco1

41. isocitrate hydro-lyase Citrate cycle (TCA cycle) / Glyoxylate and dicarboxylate metabolism EC:4.2.1.3
   isocitrate <-> h2o + cis-aconitate(3-); (1z)-prop-1-ene-1,2,3-tricarboxylat  (mitochondrion)
   Genes: Aco2 or Aco1

42. Lactose 6-phosphate galactohydrolase
   h2o + lactose-6p <-> phosphate + lactose c12h22o11  (extracellular space)
   Genes: Glb1

43. Alcohol dehydrogenase (glycerol)
   h2o + NAD+ + d-glyceraldehyde -> 2 H+ + NADH + d-glycerate  (cytosol)
   Genes: LOC100757658 or Aldh2 or Aldh1b1 or Aldh9a1 or Aldh7a1

44. Phosphofructokinase (s7p)
   atp c10h12n5o13p3 + sedoheptulose 7-phosphate -> H+ + adp c10h12n5o10p2 + sedoheptulose 1,7-bisphosphate(4-)  (cytosol)
   Genes: Pfkp or Pfkl or Pfkm

45. Sedoheptulose 1,7-bisphosphate:D-glyceraldehyde-3-phosphate-lyase
   sedoheptulose 1,7-bisphosphate(4-) <-> dihydroxyacetone phosphate + d-erythrose 4-phosphate  (cytosol)
   Genes: Aldoa or Aldob or Aldoc

46. Phosphofructokinase (s7p:UTP)
   Uridine 5'-triphosphate + sedoheptulose 7-phosphate -> H+ + udp c9h11n2o12p2 + sedoheptulose 1,7-bisphosphate(4-)  (cytosol)
   Genes: Pfkp or Pfkl or Pfkm

47. Isocitrate:NADP+ oxidoreductase (decarboxylating) Citrate cycle (TCA cycle) EC:1.1.1.42
   isocitrate + NADP+ <-> H+ + NADPH + oxalatosuccinate(3-)  (peroxisome)
   Genes: Idh1 or Idh2

48. oxalosuccinate carboxy-lyase (peroxisomal), EC 1.1.1.42
   H+ + oxalatosuccinate(3-) <-> 2-oxoglutarate + co2  (peroxisome)
   Genes: Idh1 or LOC100761102

49. Aldehyde:NADP+ oxidoreductase Phenylalanine metabolism EC:1.2.1.5, EC 1.2.1.19
   h2o + NADP+ + phenylacetaldehyde <-> 2 H+ + NADPH + phenylacetic acid  (mitochondrion)
   Genes: Aldh1b1 or Aldh2 or Aldh4a1 or Aldh5a1 or Aldh6a1 or LOC100755596 or LOC100757371 or Aldh1a3

50. Aldehyde dehydrogenase (phenylacetaldehyde, NAD), EC 1.2.1.39, 1.2.1.5
   h2o + NAD+ + phenylacetaldehyde <-> 2 H+ + NADH + phenylacetic acid  (mitochondrion)
   Genes: Aldh1a3 or LOC100755596 or LOC100761706 or LOC100768654 or LOC100757658 or LOC100757371 or LOC100768367 or Aldh7a1 or Aldh9a1 or Aldh3b2 or Aldh1a2 or LOC100756470 or Aldh8a1

51. Formamidopyrimidine nucleoside triphosphate 7,8-8,9-dihydrolase, EC 3.5.4.16
   h2o + formamidopyrimidine nucleoside triphosphate <-> 5 H+ + formate + 2,5-diaminopyrimidine nucleoside triphosphate  (cytosol)
   Genes: Gch1

52. Acyl-CoA Oxidase
   ubiquinone-10 + butanoyl-coa -> ubiquinol-10 + crotonoyl-coa  (mitochondrion)
   Genes: Acox3 or Acox1

53. RE0383
   NADP+ + l-gulonate <-> H+ + NADPH + d-glucuronate  (cytosol)
   Genes: Akr1a1 or Akr1b1

54. NAD(P)H quinone dehydrogenase 1
   H+ + NADPH + ubiquinone-10 -> NADP+ + ubiquinol-10  (cytosol)
   Genes: Txnrd1 or Nqo1

55. NAD(P)H quinone dehydrogenase 2
   H+ + NADH + ubiquinone-10 -> NAD+ + ubiquinol-10  (cytosol)
   Genes: Txnrd1 or Nqo1

56. 2-Oxoadipate:lipoamde 2-oxidoreductase(decarboxylating and acceptor-succinylating), EC 1.2.4.2
   H+ + lipoamide c8h15nos2 + 2 oxoadipate c6h6o5 -> co2 + s-glutaryldihydrolipoamide  (mitochondrion)
   Genes: Ogdh or Ogdhl or Dhtkd1

57. Glutaryl-CoA:dihydrolipoamide S-succinyltransferase Lysine degradation EC:2.3.1.61
   CoA + s-glutaryldihydrolipoamide -> dihydrolipoamide c8h17nos2 + glutaryl coenzyme a  (mitochondrion)
   Genes: Dlst

58. (S)-Methylmalonate semialdehyde:NAD+ oxidoreductase, EC 1.2.1.3
   h2o + NAD+ + 2-methyl-3-oxopropanoate <-> 2 H+ + NADH + methylmalonate  (cytosol)
   Genes: LOC100757658 or Aldh2 or Aldh1b1 or Aldh9a1 or Aldh7a1

59. (S)-Methylmalonate semialdehyde:oxygen oxidoreductase, EC 1.2.3.1
   h2o + o2 + 2-methyl-3-oxopropanoate -> H+ + hydrogen peroxide + methylmalonate  (cytosol)
   Genes: LOC100765484 or LOC113830655

60. Spontaneous reaction
   h2o + hydroxidodioxidosulfidosulfate(1-) -> 2 H+ + sulfate + hydrosulfide  (cytosol)

61. Non-Specific Serine/Threonine Protein Kinase
   atp c10h12n5o13p3 + protein -> adp c10h12n5o10p2 + phosphoprotein  (cytosol)
   Genes: Camkk1 or Prkar2b or Map3k14 or Map3k9 or Cdkl3 or Mark4 or Cdkl5 or Camk1g or Dyrk4 or Map4k3 or Clk1 or Prkch or Vrk2 or Map2k3 or Dapk2 or Trio or Mapk9 or Eif2ak2 or Cdk14 or Camk2b or Riok2 or Cdk17 or Wnk1 or Hipk2 or Pkn2 or Map2k4 or Slk or Prkcq or Cdk13 or LOC100756860 or Rock1 or Mast4 or Mapk6 or Tesk2 or Csnk2a2 or Map4k4 or LOC100773612 or Myo3b or Prkaca or Rps6ka6 or Speg or Mark2 or Stk10 or Map3k13 or Nuak1 or Mark3 or Map2k7 or Pak3 or Araf or Mok or Stk17b or Ulk2 or Map3k4 or Mast2 or Eif2ak1 or Nlk or Aurka or Mapkapk5 or Irak3 or Map3k20 or Trpm7 or Map3k1 or LOC100757928 or Srpk1 or Cdc7 or Mast3 or Mknk2 or Mapk1 or Cdkl1 or Vrk1 or Rps6ka5 or Sgk2 or Stk4 or Csnk2a1 or Pak5 or Riok3 or Pim2 or Cdk16 or Stk24 or Mapk3 or Sgk3 or Ripk2 or Ikbkb or Stk3 or Map4k1 or Dmpk or Vrk3 or Aurkc or Dyrk1b or Akt2 or Prkd2 or Mast1 or Cdk6 or Prkag2 or Limk1 or Tgfbr1 or Tesk1 or Mapk8 or Bmpr1a or Map3k8 or Prkar1a or LOC100771767 or LOC100754361 or Hipk3 or Camkk2 or Mak or Mapk14 or Stk38 or Cilk1 or Prpf4b or Ttk or Cert1 or Clk4 or Csnk1a1 or Prkar2a or Mapkapk3 or Acvr2b or Nek4 or Acvr1 or Stk16 or Pask or Stk25 or Prkd3 or Aak1 or Mark1 or Akt3 or Cdk18 or Nek2 or Rps6ka1 or Stk11 or Sgk1 or Trpm6 or Nek6 or Nek9 or Mastl or Acvr2a or Cit or Pkn1 or Cdk2 or Acvr1c or Riok1 or Gtf2f1 or Stk35 or Wnk4 or Prkcg or Map2k2 or Dyrk2 or Pkmyt1 or Eif2ak4 or Ripk3 or Prkcsh or Stk33 or Pak4 or Map3k10 or Pnck or Lats1 or Prkab2 or Raf1 or Prkaa1 or Cdk8 or Dstyk or Dclk1 or Csnk1g2 or Cdk7 or Irak2 or Camk1 or Rock2 or Ern2 or Stk26 or Taok3 or Srpk2 or Map3k7 or Amhr2 or Acvr1b or Nek3 or Rps6kc1 or Cdk9 or Prpf4 or Ripk1 or Nek1 or Map2k5 or LOC100758984 or Cdk15 or LOC100774629 or Cdkl2 or Acvrl1 or Map3k12 or Tssk4 or Pdpk1 or Mink1 or Csnk1d or Mapk4 or Hunk or Akt1 or Plk4 or Map3k6 or Prkacb or Ikbke or Dyrk3 or Map3k21 or Cdc42bpa or Plk2 or Mylk4 or Tlk2 or Cask or Taf1 or Camk2g or Pak1 or LOC100754226 or Chek1 or Taok2 or Lats2 or Csnk1g3 or Nek7 or Uhmk1 or Camk4 or Stk32b or Prkca or Lrrk1 or Tnik or Cdk19 or Cdk20 or Mapk13 or LOC100754771 or Smg1 or Dyrk1a or Braf or Pink1 or Pskh1 or LOC100757073 or LOC100757365 or Pkn3 or Taok1 or Sik3 or Nek8 or Rps6ka4 or Prkaa2 or Tssk3 or Mapkapk2 or Hipk1 or Stk36 or Tgfbr2 or Nuak2 or Prkci or Snrk or Prkcd or Cdk5 or Fastk or Wnk2 or Melk or Stk32c or Ilk or Wee1 or Mapk7 or Prkcb or Plk1 or Cdk12 or Dapk3 or Ulk4 or Map4k2 or Pbk or Mlkl or Stk32a or Bub1 or Map3k2 or Sik2 or Cdk1 or Dclk2 or Prkce or Cdc42bpg or Eif2ak3 or Mos or Map3k11 or Plk3 or Brsk2 or Atr or Rps6kb2 or Clk2 or Ulk1 or Rps6ka3 or Ern1 or Gak or Aurkb or Clk3 or Pak2 or Map3k15 or Mapk15 or Aatk or Limk2 or Camk1d or Ripk4 or LOC100770091 or Chek2 or Prkx or Irak1 or Prkd1 or Srpk3 or Cdk10 or Mapk11 or Bcr or Mapk12 or Prkar1b or Sbk1 or Stk31 or Pik3r4 or Wnk3 or Dapk1 or Nek5 or Map3k5 or Irak4 or Pim3 or Tlk1 or Stk39 or Cdc42bpb or Map3k3 or Bmpr2 or Stk19 or Csnk2b or Cdkl4 or Tssk2 or Stk38l or Tssk1b or Chuk or LOC100766643 or Wee2 or LOC100773089 or Cdk3

62. Phosphoprotein Phosphohydrolase
   h2o + phosphoprotein -> phosphate + protein  (cytosol)
   Genes: LOC100761879 or Phlpp2 or Ctdp1 or Ppp2r3a or Ppp2r2c or LOC100760949 or Dusp12 or Phlpp1 or Ssh1 or Ppef1 or Ppm1f or Cdkn3 or Ppm1a or Ppp2cb or Ppp3cb or Ptpmt1 or Dusp16 or Epm2a or Dusp22 or Ppm1g or Ppp6c or Ppp1r3c or Dusp1 or Dusp4 or Ppp3cc or Rpap2 or Styxl1 or Dusp9 or Ppp1r1b or Ilkap or Dusp26 or Ppp1r1a or Ppp2r1b or Ppm1b or Dusp5 or LOC100752571 or Dusp6 or Ssh2 or Dusp10 or Dusp11 or Ctdsp1 or Ctdspl or Dusp15 or Ppp4c or Ppp1r3a or Ppp2r2b or Dusp2 or Dusp23 or Dusp14 or Dusp19 or Ppm1k or Dusp7 or Ppm1m or Ublcp1 or Dusp18 or Ppm1d or Ppp1ca or Ssh3 or Ppm1e or Ctdsp2 or Ppp1r2 or Dusp8 or Dusp28 or Dusp29 or LOC100755361 or Styxl2 or Ppp1cb or Ppp3r1 or Ppp2r2a or Pgam5

63. NADH:Ferricytochrome-B5 Oxidoreductase
   NADH + 2 ferricytochrome b5 -> H+ + NAD+ + 2 ferrocytochrome b5  (cytosol)
   Genes: LOC100773531 or LOC100752211 or LOC100765093

64. Steroyl Coenzyme A, Hydrogen-Donor:Oxygen Oxidoreductase Polyunsaturated Fatty Acid Biosynthesis
   2 H+ + o2 + stearoyl-coa (n-c18:0coa) + 2 ferrocytochrome b5 -> 2 h2o + octadecenoyl-coa (n-c18:1coa) + 2 ferricytochrome b5  (cytosol)
   Genes: LOC100750890 or Scd5

65. EC:2.3.1.26
   chsterol c + palmitoyl-coa (n-c16:0coa) -> CoA + cholesterol-ester-palm  (endoplasmic reticulum)
   Genes: Soat1 or Soat2

66. EC:3.1.1.13
   h2o + cholesterol-ester-palm -> H+ + chsterol c + hexadecanoate (n-c16:0)  (endoplasmic reticulum)
   Genes: Lipa or Cel

67. EC:2.3.1.26
   chsterol c + trans-hexadec-2-enoyl-coa -> CoA + cholesterol-ester-palmn  (endoplasmic reticulum)
   Genes: Soat1 or Soat2

68. EC:3.1.1.13
   h2o + cholesterol-ester-palmn -> H+ + chsterol c + hexadecenoate (n-c16:1)  (endoplasmic reticulum)
   Genes: Lipa or Cel or Soat1 or Soat2

69. Sterol O-Acyltransferase
   chsterol c + stearoyl-coa (n-c18:0coa) -> CoA + cholest-5-en-3beta-yl octadecanoate  (endoplasmic reticulum)
   Genes: Soat1 or Soat2

70. Sterol Esterase
   h2o + cholest-5-en-3beta-yl octadecanoate -> H+ + chsterol c + octadecanoate (n-c18:0)  (endoplasmic reticulum)
   Genes: Lipa or Cel

71. EC:2.3.1.26
   chsterol c + octadecenoyl-coa (n-c18:1coa) -> CoA + cholesterol-ester-ol  (endoplasmic reticulum)
   Genes: Soat1 or Soat2

72. EC:3.1.1.13
   h2o + cholesterol-ester-ol -> H+ + chsterol c + octadecenoate (n-c18:1)  (endoplasmic reticulum)
   Genes: Soat1 or Soat2 or Lipa or Cel

73. EC:2.3.1.26
   chsterol c + linoleic coenzyme a -> CoA + Cholesteryl linoleate  (endoplasmic reticulum)
   Genes: Soat1 or Soat2

74. EC:3.1.1.13
   h2o + Cholesteryl linoleate -> H+ + chsterol c + Linoleic Acid  (endoplasmic reticulum)
   Genes: Soat1 or Soat2 or Lipa or Cel

75. EC:2.3.1.26
   chsterol c + gamma-linolenoyl-coa -> CoA + cholesterol-ester-ala  (endoplasmic reticulum)
   Genes: Soat1 or Soat2

76. EC:3.1.1.13
   h2o + cholesterol-ester-ala -> H+ + chsterol c + alpha-linolenic acid, c18:3, n-3  (endoplasmic reticulum)
   Genes: Soat1 or Soat2 or Lipa or Cel

77. EC:2.3.1.26
   chsterol c + gamma-linolenoyl-coa -> CoA + cholesterol-ester-gla  (endoplasmic reticulum)
   Genes: Soat1 or Soat2

78. EC:3.1.1.13
   h2o + cholesterol-ester-gla -> H+ + chsterol c + gamma-linolenic acid  (endoplasmic reticulum)
   Genes: Soat1 or Soat2 or Lipa or Cel

79. EC:2.3.1.26
   chsterol c + c20:4-coa -> CoA + cholesteryl arachidonate, cholesterol-ester (20:4, delta 5,8,11,14)  (endoplasmic reticulum)
   Genes: Soat1 or Soat2

80. EC:3.1.1.13
   h2o + cholesteryl arachidonate, cholesterol-ester (20:4, delta 5,8,11,14) -> H+ + chsterol c + arachidonic acid  (endoplasmic reticulum)
   Genes: Soat1 or Soat2 or Lipa or Cel

81. EC:2.3.1.26
   chsterol c + 9-octadecenoyl-coa; cis-9-octadecenoyl-coa -> CoA + cholesterol-ester-ol  (endoplasmic reticulum)
   Genes: Soat1 or Soat2

82. 2-Deoxyuridine 5-Diphosphate:Oxidized-Thioredoxin 2-Oxidoreductase
   h2o + dadp c10h12n5o9p2 + oxidized thioredoxin -> adp c10h12n5o10p2 + reduced thioredoxin  (mitochondrion)
   Genes: Rrm2b and Rrm1 and Rrm2

83. NADPH:Oxidized-Thioredoxin Oxidoreductase
   NADP+ + reduced thioredoxin -> H+ + NADPH + oxidized thioredoxin  (mitochondrion)
   Genes: Txnrd2 or Txnrd1